Gut microbiome atlas model msp_0633: Nicotinate and nicotinamide metabolism
Organism: Klebsiella michiganensis 1 (metagenomic species pangenome msp_0633)
15 reactions.
The model file names no subsystems; reactions are grouped by the subsystem or pathway that their identifiers have in BiGG, VMH, KEGG or MetaCyc, so a group may be only a fragment of its pathway.

- H2O + NAD -> AMP + Nicotinamide ribonucleotide in the cytosol. NAD+ phosphohydrolase (EC 3.6.1.22, 3.6.1.9), no gene assigned.
- ATP + Nicotinamide ribonucleotide <-> NAD + PPi in the cytosol. ATP:nicotinamide-nucleotide adenylyltransferase (EC 2.7.7.1, 2.7.7.18), no gene assigned.
- H2O + Nicotinamide ribonucleotide -> NH3 + Nicotinate ribonucleotide in the cytosol. Nicotinamide-D-ribonucleotide amidohydrolase (EC 3.5.1.42), no gene assigned.
- PPi + Nicotinate ribonucleotide <-> H+ + PRPP + Niacin in the cytosol. Nicotinate D-ribonucleotide:pyrophosphate phosphoribosyltransferase (EC 2.4.2.11), no gene assigned.
- Phosphate + Nicotinate D-ribonucleoside <-> Niacin + Ribose 1-phosphate in the cytosol. Nicotinate D-ribonucleoside:orthophosphate ribosyltransferase (EC 2.4.2.1), no gene assigned.
- Phosphate + N-Ribosylnicotinamide <-> Nicotinamide + Ribose 1-phosphate in the cytosol. N-Ribosylnicotinamide:orthophosphate ribosyltransferase (EC 2.4.2.1), no gene assigned.
- H2O + Nicotinamide -> NH3 + Niacin in the cytosol. Nicotinamide amidohydrolase (EC 3.5.1.19), no gene assigned.
- ATP + Nicotinate ribonucleotide <-> PPi + Deamido-NAD in the cytosol. ATP:nicotinamide-nucleotide adenylyltransferase (EC 2.7.7.1, 2.7.7.18), no gene assigned.
- ATP + NH3 + Deamido-NAD -> NAD + PPi + AMP in the cytosol. Deamino-NAD+:ammonia ligase (AMP-forming) (EC 6.3.1.5), no gene assigned.
- H2O + Deamido-NAD -> AMP + Nicotinate ribonucleotide in the cytosol. Deamino-NAD+ nucleotidohydrolase (EC 3.6.1.9, 3.6.1.22), no gene assigned.
- H2O + Nicotinate ribonucleotide -> Phosphate + H+ + Nicotinate D-ribonucleoside in the cytosol. Nicotinate D-ribonucleotide phosphohydrolase (EC 3.1.3.5), no gene assigned.
- H2O + Nicotinamide ribonucleotide -> Phosphate + H+ + N-Ribosylnicotinamide in the cytosol. Nicotinamide ribonucleotide phosphohydrolase (EC 3.1.3.5), no gene assigned.
- ATP + NAD -> NADP + ADP in the cytosol. ATP:NAD+ 2'-phosphotransferase (EC 2.7.1.23), no gene assigned.
- 2,3-Dimethylmalate <-> H2O + Dimethylmaleic acid in the cytosol. 2,3-Dimethylmalate hydro-lyase (EC 4.2.1.85), no gene assigned.
- Methylitaconate <-> Dimethylmaleic acid in the cytosol. Methylitaconate delta2-delta3-isomerase (EC 5.3.3.6), no gene assigned.